AGORA2 Escherichia coli 2853500: Flavonoid, isoflavonoid, and polyphenol metabolism
Organism: Escherichia coli 2853500
25 reactions and 23 genes.

1. S-Adenosyl-L-methionine:zymosterol C-methyltransferase
   S-Adenosyl-L-methionine + zymosterol <-> S-Adenosyl-L-homocysteine + Fecosterol + proton  (cytosol)
   Genes: EC2853500_RS07455 or WP_001481773.1

2. S-Adenosyl-L-methionine: Cycloartenol Methyltransferase
   S-Adenosyl-L-methionine + Cycloartenol <-> 24-Methylenecycloartanol + S-Adenosyl-L-homocysteine + proton  (cytosol)
   Genes: WP_001481773.1 or EC2853500_RS07455

3. S-Adenosyl-L-methionine:cytochrome-c-L-lysine N6-methyltransferase
   Protein N6,N6-dimethyl-L-lysine + S-Adenosyl-L-methionine <-> Protein N6,N6,N6-trimethyl-L-lysine + S-Adenosyl-L-homocysteine  (cytosol)
   Genes: EC2853500_RS10660

4. S-Adenosyl-L-methionine:calmodulin-L-lysine N6-methyltransferase
   S-Adenosyl-L-methionine + Calmodulin L-lysine <-> S-Adenosyl-L-homocysteine + Calmodulin N6-methyl-L-lysine + proton  (cytosol)
   Genes: EC2853500_RS10660

5. S-adenosyl-L-methionine:16-methoxy-2,3-dihydro-3-hydroxytabersonine N-methyltransferase
   16-Methoxy-2,3-dihydro-3-hydroxytabersonine + S-Adenosyl-L-methionine <-> S-Adenosyl-L-homocysteine + Deacetoxyvindoline + proton  (cytosol)
   Genes: EC2853500_RS21965 or WP_000805455.1

6. S-Adenosyl-L-methionine:5,7,4-trihydroxyflavone 4-O-methyltransferase
   S-Adenosyl-L-methionine + Apigenin <-> Acacetin + S-Adenosyl-L-homocysteine + proton  (cytosol)
   Genes: EC2853500_RS13470 or WP_001494229.1

7. hydroxycinnamoyl-CoA:anthocyanidin 3,5-diglucoside 5-O-glucoside-6-O-hydroxycinnamoyltransferase
   Caffeoyl-CoA + Pelargonidin 3,5-di-beta-D-glucoside <-> Coenzyme A + proton + Pelargonidin 3-glucoside 5-caffeoylglucoside  (cytosol)
   Genes: EC2853500_RS03260

8. hydroxycinnamoyl-CoA:anthocyanidin 3,5-diglucoside 5-O-glucoside-6-O-hydroxycinnamoyltransferase
   Caffeoyl-CoA + Delphinidin 3,5-diglucoside <-> Coenzyme A + Delphinidin 3-glucoside 5-caffoyl-glucoside + proton  (cytosol)
   Genes: EC2853500_RS03260

9. hydroxycinnamoyl-CoA:anthocyanidin 3,5-diglucoside 5-O-glucoside-6-O-hydroxycinnamoyltransferase
   4-coumaroyl-CoA(4-) + Pelargonidin 3,5-di-beta-D-glucoside <-> Pelargonidin 3-O-beta-D-glucoside 5-O-(6-coumaroyl-beta-D-glucoside) + Coenzyme A  (cytosol)
   Genes: EC2853500_RS03260

10. hydroxycinnamoyl-CoA:anthocyanidin 3,5-diglucoside 5-O-glucoside-6-O-hydroxycinnamoyltransferase
   4-coumaroyl-CoA(4-) + Delphinidin 3,5-diglucoside <-> Delphinidin 3-O-beta-D-glucoside 5-O-(6-coumaroyl-beta-D-glucoside) + Coenzyme A  (cytosol)
   Genes: EC2853500_RS03260

11. hydroxycinnamoyl-CoA:anthocyanidin 3,5-diglucoside 5-O-glucoside-6-O-hydroxycinnamoyltransferase
   Caffeoyl-CoA + Cyanin <-> Cyanidin 3-glucoside 5-caffeoylglucoside + Coenzyme A + proton  (cytosol)
   Genes: EC2853500_RS03260

12. hydroxycinnamoyl-CoA:anthocyanidin 3,5-diglucoside 5-O-glucoside-6-O-hydroxycinnamoyltransferase
   4-coumaroyl-CoA(4-) + Cyanin <-> Cyanidin 3-O-beta-D-glucoside 5-O-(6-coumaroyl-beta-D-glucoside) + Coenzyme A  (cytosol)
   Genes: EC2853500_RS03260

13. Kievitone-hydrate hydro-lyase
   Kievitone hydrate <-> Water + Kievitone  (cytosol)
   Genes: EC2853500_RS14785

14. 4-Methylumbelliferyl-acetate acylhydrolase
   4-Methylumbelliferyl acetate + Water <-> Acetate + proton + Hymecromone  (cytosol)
   Genes: WP_000801846.1 or EC2853500_RS20280

15. Malonyl-CoA:anthranilate N-malonyltransferase
   anthranilate + Malonyl-CoA <-> Coenzyme A + N-Malonylanthranilate  (cytosol)
   Genes: WP_001186650.1 or EC2853500_RS21825

16. (R)-mandelate:NAD+ 2-oxidoreductase
   Nicotinamide adenine dinucleotide + (R)-Mandelate <-> Benzoylformate + proton + Nicotinamide adenine dinucleotide - reduced  (cytosol)
   Genes: EC2853500_RS04795 or WP_000799956.1 or WP_001289162.1

17. quercetin:oxygen 2,3-oxidoreductase (decyclizing)
   O2 + Quercetin <-> 2-Protocatechoylphloroglucinolcarboxylate + carbon monoxide  (cytosol)
   Genes: WP_000639811.1

18. (R)-(+)-Citronellal:NAD+ Oxidoreductase
   Water + Nicotinamide adenine dinucleotide + (R)-(+)-Citronellal <-> Citronellate + 2 proton + Nicotinamide adenine dinucleotide - reduced  (cytosol)
   Genes: EC2853500_RS04795 or WP_000799956.1 or WP_001289162.1

19. (S)-(-)-Citronellal:NAD+ Oxidoreductase
   Water + Nicotinamide adenine dinucleotide + (S)-3,7-Dimethyloct-6-enal <-> Citronellate + 2 proton + Nicotinamide adenine dinucleotide - reduced  (cytosol)
   Genes: EC2853500_RS04795 or WP_000799956.1 or WP_001289162.1

20. UDPglucose:trans-cinnamate beta-D-glucosyltransferase
   trans-Cinnamate + UDPglucose <-> trans-Cinnamoyl beta-D-glucoside + UDP  (cytosol)
   Genes: WP_001431180.1

21. thiomorpholine-3-carboxylate:NADP+ 5,6-oxidoreductase
   Nicotinamide adenine dinucleotide phosphate + Thiomorpholine 3-carboxylate <-> 3,4-Dehydrothiomorpholine-3-carboxylate + proton + Nicotinamide adenine dinucleotide phosphate - reduced  (cytosol)
   Genes: WP_001028095.1 or EC2853500_RS17475

22. thiomorpholine-3-carboxylate:NAD+ 5,6-oxidoreductase
   Nicotinamide adenine dinucleotide + Thiomorpholine 3-carboxylate <-> 3,4-Dehydrothiomorpholine-3-carboxylate + proton + Nicotinamide adenine dinucleotide - reduced  (cytosol)
   Genes: EC2853500_RS17475 or WP_001028095.1

23. UDPglucose:gibberellin 2-O-beta-D-glucosyltransferase
   Gibberellin 3 + UDPglucose <-> Gibberellin 2-O-beta-D-glucoside + proton + UDP  (cytosol)
   Genes: WP_001712924.1

24. violaxanthin-neoxanthin isomerase (epoxide-opening)
   Violaxanthin <-> Neoxanthin  (cytosol)
   Genes: EC2853500_RS00060 or EC2853500_RS18625

25. violaxanthin-neoxanthin isomerase (epoxide-opening)
   9-cis-Neoxanthin <-> 9-cis-Violaxanthin  (cytosol)
   Genes: EC2853500_RS00060 or EC2853500_RS18625